Nucleotide Salvage Pathway in Prevotella salivae DSM 15606
Subsystem of EMBL GEMs Prevotella salivae DSM 15606, a genome-scale metabolic model of Prevotella salivae DSM 15606. It holds 95 reactions and 36 genes.
The model file names no subsystems; reactions are grouped by the subsystem or pathway that their identifiers have in BiGG, VMH, KEGG or MetaCyc, so a group may be only a fragment of its pathway.

- 2',3'-Cyclic UMP + H2O -> 3'-UMP + H+ in the periplasm. 2',3'-cyclic-nucleotide phosphodiesterase (UMP) (periplasm) (EC 3.1.4.16), encoded by WP_007133852.1.
- 3'-UMP + H2O -> Phosphate + Uridine in the periplasm. 3'-nucleotidase (UMP) (periplasm) (EC 3.1.3.6), encoded by WP_007133852.1.
- 2',3'-Cyclic CMP + H2O -> 3'-cmp + H+ in the periplasm. 2',3'-cyclic-nucleotide phosphodiesterase (CMP) (periplasm) (EC 3.1.4.16), encoded by WP_007133852.1.
- 3'-cmp + H2O -> Cytidine + Phosphate in the periplasm. 3'-nucleotidase (CMP) (periplasm) (EC 3.1.3.6), encoded by WP_007133852.1.
- 2',3'-Cyclic AMP + H2O -> 3'-AMP + H+ in the periplasm. 2',3'-cyclic-nucleotide phosphodiesterase (AMP) (periplasm) (EC 3.1.4.16), encoded by WP_007133852.1.
- 3'-AMP + H2O -> Adenosine + Phosphate in the periplasm. 3'-nucleotidase (AMP) (periplasm) (EC 3.1.3.6), encoded by WP_007133852.1.
- 2',3'-Cyclic GMP + H2O -> 3'-GMP + H+ in the periplasm. 2',3'-cyclic-nucleotide phosphodiesterase (GMP) (periplasm) (EC 3.1.4.16), encoded by WP_007133852.1.
- 3'-GMP + H2O -> Guanosine + Phosphate in the periplasm. 3'-nucleotidase (GMP) (periplasm) (EC 3.1.3.6), encoded by WP_007133852.1.
- AMP + ATP <-> 2 ADP in the cytosol. Adenylate kinase (EC 2.7.4.3), encoded by WP_007134428.1.
- AMP + GTP <-> ADP + GDP in the cytosol. Adentylate kinase (GTP) (EC 2.7.4.4), encoded by WP_007134428.1 or WP_081457503.1.
- 2 ATP + H+ -> P1,P4-Bis(5'-adenosyl) tetraphosphate + Diphosphate in the cytosol. Ap4A synthetase (EC 2.7.7), encoded by WP_007135482.1.
- P1,P4-Bis(5'-adenosyl) tetraphosphate + H2O -> 2 ADP + 2 H+ in the cytosol. Ap4A hydrolase (EC 3.6.1.41), no gene assigned.
- ATP + H+ + H2O -> ITP + Ammonium in the cytosol. ATP amine hydrolysis (spontaneous) (EC 3.5.4.18), spontaneous (no gene).
- AMP + ITP <-> ADP + IDP in the cytosol. Adentylate kinase (ITP), encoded by WP_007134428.1.
- H2O + ITP -> H+ + IDP + Phosphate in the cytosol. Nucleoside-triphosphatase (ITP) (EC 3.6.1.5), encoded by WP_007135567.1.
- H2O + ITP -> H+ + IMP + Diphosphate in the cytosol. Nucleoside triphosphate pyrophosphorylase (itp) (EC 3.6.1.8), encoded by WP_007135106.1 or WP_044078674.1.
- H2O + IMP -> Inosine + Phosphate in the cytosol. 5'-nucleotidase (IMP) (EC 3.1.3.5), encoded by WP_007134438.1 or WP_007135715.1.
- Inosine + Phosphate <-> Hypoxanthine + Alpha-D-Ribose 1-phosphate in the cytosol. Purine-nucleoside phosphorylase (Inosine) (EC 2.4.2.15), encoded by WP_007133653.1.
- Hypoxanthine + 5-Phospho-alpha-D-ribose 1-diphosphate -> IMP + Diphosphate in the cytosol. Hypoxanthine phosphoribosyltransferase (Hypoxanthine) (EC 2.4.2.8), encoded by WP_007134429.1.
- Deoxyinosine + Phosphate <-> 2-Deoxy-D-ribose 1-phosphate + Hypoxanthine in the cytosol. Purine-nucleoside phosphorylase (Deoxyinosine) (EC 2.4.2.4), encoded by WP_007133653.1.
- Deoxyuridine + Phosphate <-> 2-Deoxy-D-ribose 1-phosphate + Uracil in the cytosol. Deoxyuridine phosphorylase (EC 2.4.2.4), encoded by WP_007133653.1.
- Deoxyadenosine + Phosphate <-> 2-Deoxy-D-ribose 1-phosphate + Adenine in the cytosol. Purine-nucleoside phosphorylase (Deoxyadenosine) (EC 2.4.2.1), encoded by WP_007133653.1.
- Deoxyguanosine + Phosphate <-> 2-Deoxy-D-ribose 1-phosphate + Guanine in the cytosol. Purine-nucleoside phosphorylase (Deoxyguanosine) (EC 2.4.2.4), encoded by WP_007133653.1.
- Guanine + 5-Phospho-alpha-D-ribose 1-diphosphate -> GMP + Diphosphate in the cytosol. Guanine phosphoribosyltransferase (EC 2.4.2.8), encoded by WP_007134429.1 or WP_007134908.1.
- ATP + GMP <-> ADP + GDP in the cytosol. Guanylate kinase (GMP:ATP) (EC 2.7.4.8), encoded by WP_007134532.1 or WP_081457503.1.
- GMP + H2O -> Guanosine + Phosphate in the cytosol. 5'-nucleotidase (GMP) (EC 3.1.3.5), encoded by WP_007133570.1 or WP_007134438.1 or WP_007135715.1.
- Guanosine + Phosphate <-> Guanine + Alpha-D-Ribose 1-phosphate in the cytosol. Purine-nucleoside phosphorylase (Guanosine) (EC 2.4.2.15), encoded by WP_007133653.1.
- Adenosine + Phosphate <-> Adenine + Alpha-D-Ribose 1-phosphate in the cytosol. Purine-nucleoside phosphorylase (Adenosine) (EC 2.4.2.1), encoded by WP_007133653.1.
- Adenine + 5-Phospho-alpha-D-ribose 1-diphosphate -> AMP + Diphosphate in the cytosol. Adenine phosphoribosyltransferase (EC 2.4.2.8), encoded by WP_007134908.1.
- Phosphate + Xanthosine <-> Alpha-D-Ribose 1-phosphate + Xanthine in the cytosol. Purine-nucleoside phosphorylase (Xanthosine) (EC 2.4.2.1), encoded by WP_007133653.1.
- 5-Phospho-alpha-D-ribose 1-diphosphate + Uracil -> Diphosphate + UMP in the cytosol. Uracil phosphoribosyltransferase (EC 2.4.2.9), encoded by WP_021825790.1.
- H2O + UMP -> Phosphate + Uridine in the cytosol. 5'-nucleotidase (UMP) (EC 3.1.3.5), encoded by WP_007133570.1 or WP_007134438.1 or WP_007135715.1.
- ATP + Uridine -> ADP + H+ + UMP in the cytosol. Uridine kinase  ATPUridine (EC 2.7.1.48), encoded by WP_007135013.1 or WP_007135539.1.
- ATP + UMP <-> ADP + UDP in the cytosol. UMP kinase (EC 2.7.4.4), encoded by WP_007134301.1 or WP_007134373.1.
- GTP + Uridine -> GDP + H+ + UMP in the cytosol. Uridine kinase (GTP:Uridine) (EC 2.7.1.48), encoded by WP_007135013.1 or WP_007135539.1.
- Cytosine + H+ + H2O -> Ammonium + Uracil in the cytosol. Cytosine deaminase (EC 3.5.4.1), encoded by WP_007134393.1.
- ATP + CMP <-> ADP + CDP in the cytosol. Cytidylate kinase (CMP) (EC 2.7.4.25), encoded by WP_007134301.1.
- CDP + Reduced thioredoxin -> DCDP + H2O + Oxidized thioredoxin in the cytosol. Ribonucleoside-diphosphate reductase (CDP) (EC 1.17.4.1), encoded by WP_007134310.1 or WP_007134366.1.
- ATP + DCMP <-> ADP + DCDP in the cytosol. Cytidylate kinase (dCMP) (EC 2.7.4.25), encoded by WP_007134301.1.
- 2 GTP -> 2 Diphosphate + Cyclic diguanosine monophosphate in the cytosol. Diguanylate cyclase, encoded by WP_007133909.1 or WP_007133910.1 or WP_007134650.1.
- GTP + H+ + H2O -> Ammonium + XTP in the cytosol. GTP amine hydrolysis (spontaneous), spontaneous (no gene).
- H2O + XTP -> H+ + Diphosphate + Xanthosine 5'-phosphate in the cytosol. Nucleoside triphosphate pyrophosphorylase (xtp) (EC 3.6.1.66), encoded by WP_007135106.1.
- H2O + Xanthosine 5'-phosphate -> Phosphate + Xanthosine in the cytosol. 5'-nucleotidase (XMP) (EC 3.1.3.5), encoded by WP_007133570.1 or WP_007134438.1 or WP_007135715.1.
- H2O + 5-Phosphoguanylyl(3->5)guanosine -> 2 GMP + H+ in the cytosol. Linear diguanylate phosphodiesterase, no gene assigned.
- ATP + UDP <-> ADP + UTP in the cytosol. Nucleoside-diphosphate kinase (ATP:UDP) (EC 2.7.4.6), no gene assigned.
- H2O + UTP -> H+ + Diphosphate + UMP in the cytosol. Nucleoside triphosphate pyrophosphorylase (utp) (EC 3.6.1.8), encoded by WP_044078674.1.
- Reduced thioredoxin + UTP -> DUTP + H2O + Oxidized thioredoxin in the cytosol. Ribonucleoside triphosphate reductase  UTP (EC 1.17.4.2), encoded by WP_044078944.1.
- DUTP + H2O -> DUMP + H+ + Diphosphate in the cytosol. DUTP diphosphatase (EC 3.6.1.23), encoded by WP_007134716.1.
- DUMP + H2O -> Deoxyuridine + Phosphate in the cytosol. 5'-nucleotidase (dUMP) (EC 3.1.3.89), encoded by WP_007133570.1 or WP_007135715.1.
- ATP + Deoxyuridine -> ADP + DUMP + H+ in the cytosol. Deoxyuridine kinase (ATP:Deoxyuridine) (EC 2.7.1.21), encoded by WP_044078772.1.
- DUMP + 5,10-Methylenetetrahydrofolate -> 7,8-Dihydrofolate + DTMP in the cytosol. Thymidylate synthase (EC 2.1.1.45), encoded by WP_007135198.1 or WP_007135576.1.
- ATP + DTMP <-> ADP + DTDP in the cytosol. DTMP kinase (EC 2.7.4.9), no gene assigned.
- ATP + DTDP <-> ADP + DTTP in the cytosol. Nucleoside-diphosphate kinase (ATP:dTDP) (EC 2.7.4.6), no gene assigned.
- DTTP + H2O -> DTMP + H+ + Diphosphate in the cytosol. Nucleoside triphosphate pyrophosphorylase (dttp) (EC 3.6.1.19), encoded by WP_044078674.1.
- DTMP + H2O -> Phosphate + Thymidine in the cytosol. 5'-nucleotidase (dTMP) (EC 3.1.3.89), encoded by WP_007133570.1 or WP_007135715.1.
- ATP + Thymidine -> ADP + DTMP + H+ in the cytosol. Thymidine kinase (ATP:thymidine) (EC 2.7.1.21), encoded by WP_044078772.1.
- ATP + DUMP <-> ADP + DUDP in the cytosol. Uridylate kinase (dUMP) (EC 2.7.4.9), encoded by WP_007134301.1.
- ATP + H+ + Nicotinate D-ribonucleotide <-> Deamino-NAD+ + Diphosphate in the cytosol. Nicotinate-nucleotide adenylyltransferase (EC 2.7.7.18), encoded by WP_007135219.1 or WP_044078824.1.
- H2O + Xanthosine 5'-phosphate -> Phosphate + Xanthosine in the periplasm. 5'-nucleotidase (XMP) (EC 3.1.3.5), encoded by WP_007134438.1.
- DIMP + H2O -> Deoxyinosine + Phosphate in the periplasm. 5'-nucleotidase (dIMP) (periplasm), encoded by WP_007134438.1.
- DUMP + H2O -> Deoxyuridine + Phosphate in the periplasm. 5'-nucleotidase (dUMP) (EC 3.1.3.89), encoded by WP_007134438.1.
- H2O + UMP -> Phosphate + Uridine in the periplasm. 5'-nucleotidase (UMP) (EC 3.1.3.5), encoded by WP_007134438.1.
- DCMP + H2O -> Deoxycytidine + Phosphate in the periplasm. 5'-nucleotidase (dCMP) (EC 3.1.3.89), encoded by WP_007134438.1.
- CMP + H2O -> Cytidine + Phosphate in the cytosol. 5'-nucleotidase (CMP) (EC 3.1.3.91), encoded by WP_007133570.1 or WP_007134438.1 or WP_007135715.1.
- Cytidine + H+ + H2O -> Ammonium + Uridine in the cytosol. Cytidine deaminase (EC 3.5.4.5), encoded by WP_007134282.1.
- ATP + Cytidine -> ADP + CMP + H+ in the cytosol. ATP:cytidine 5'-phosphotransferase (EC 2.7.1.48), encoded by WP_007135539.1.
- Cytidine + GTP -> CMP + GDP + H+ in the cytosol. Cytidine kinase (GTP) (EC 2.7.1.48), encoded by WP_007135013.1 or WP_007135539.1.
- DAMP + H2O -> Deoxyadenosine + Phosphate in the periplasm. 5'-nucleotidase (dAMP) (EC 3.1.3.89), encoded by WP_007134438.1.
- AMP + H2O -> Adenosine + Phosphate in the cytosol. 5'-nucleotidase (AMP) (EC 3.1.3.5), encoded by WP_007133570.1 or WP_007134438.1 or WP_007135715.1.
- Adenosine + ATP -> ADP + AMP + H+ in the cytosol. Adenosine kinase (EC 2.7.1.74), encoded by WP_007134428.1 or WP_007134449.1.
- DGMP + H2O -> Deoxyguanosine + Phosphate in the periplasm. 5'-nucleotidase (dGMP) (EC 3.1.3.89), encoded by WP_007134438.1.
- GTP + H2O -> GDP + H+ + Phosphate in the cytosol. Nucleoside-triphosphatase (GTP) (EC 3.6.5.6), encoded by WP_007135567.1.
- CTP + H2O -> CDP + H+ + Phosphate in the cytosol. Nucleoside-triphosphatase (CTP) (EC 3.6.1.5), encoded by WP_007135567.1.
- GTP + H2O -> GMP + H+ + Diphosphate in the cytosol. Nucleoside triphosphate pyrophosphorylase (gtp) (EC 3.6.1.8), encoded by WP_044078674.1.
- CTP + H2O -> CMP + H+ + Diphosphate in the cytosol. Nucleoside triphosphate pyrophosphorylase (ctp) (EC 3.6.1.8), encoded by WP_044078674.1.
- ATP + H2O -> AMP + H+ + Diphosphate in the cytosol. Nucleoside triphosphate pyrophosphorylase (atp) (EC 3.6.1.8), encoded by WP_044078674.1.
- ADP + Reduced thioredoxin -> DADP + H2O + Oxidized thioredoxin in the cytosol. Ribonucleoside-diphosphate reductase (ADP) (EC 1.17.4.1), encoded by WP_007134310.1 or WP_007134366.1.
- ATP + DAMP <-> ADP + DADP in the cytosol. Deoxyadenylate kinase (EC 2.7.4.3), encoded by WP_007134428.1 or WP_007134515.1.
- GDP + Reduced thioredoxin -> DGDP + H2O + Oxidized thioredoxin in the cytosol. Ribonucleoside-diphosphate reductase (GDP) (EC 1.17.4.1), encoded by WP_007134310.1 or WP_007134366.1.
- ATP + DGMP <-> ADP + DGDP in the cytosol. Deoxyguanylate kinase (dGMP:ATP) (EC 2.7.4.8), encoded by WP_007134532.1 or WP_081457503.1.
- Reduced thioredoxin + UDP -> DUDP + H2O + Oxidized thioredoxin in the cytosol. Ribonucleoside-diphosphate reductase (UDP) (EC 1.17.4.1), encoded by WP_007134310.1 or WP_007134366.1.
- ATP + Reduced thioredoxin -> DATP + H2O + Oxidized thioredoxin in the cytosol. Ribonucleoside triphosphate reductase  ATP (EC 1.17.4.2), encoded by WP_044078944.1.
- DATP + H+ + H2O -> DITP + Ammonium in the cytosol. DATP amine hydrolysis (spontaneous), spontaneous (no gene).
- DITP + H2O -> DIMP + H+ + Diphosphate in the cytosol. Nucleoside triphosphate pyrophosphorylase (ditp) (EC 3.6.1.66), encoded by WP_007135106.1 or WP_044078674.1.
- DIMP + H2O -> Deoxyinosine + Phosphate in the cytosol. 5'-nucleotidase (dIMP), encoded by WP_007135715.1.
- DATP + H2O -> DAMP + H+ + Diphosphate in the cytosol. Nucleoside triphosphate pyrophosphorylase (datp) (EC 3.6.1.19), encoded by WP_044078674.1.
- DAMP + H2O -> Deoxyadenosine + Phosphate in the cytosol. 5'-nucleotidase (dAMP) (EC 3.1.3.89), encoded by WP_007133570.1 or WP_007135715.1.
- GTP + Reduced thioredoxin -> DGTP + H2O + Oxidized thioredoxin in the cytosol. Ribonucleoside triphosphate reductase  GTP (EC 1.17.4.2), encoded by WP_044078944.1.
- DGTP + H2O -> DGMP + H+ + Diphosphate in the cytosol. Nucleoside triphosphate pyrophosphorylase (dgtp) (EC 3.6.1.19), encoded by WP_044078674.1.
- DGMP + H2O -> Deoxyguanosine + Phosphate in the cytosol. 5'-nucleotidase (dGMP) (EC 3.1.3.89), encoded by WP_007133570.1 or WP_007135715.1.
- DGTP + H2O -> Deoxyguanosine + Inorganic triphosphate in the cytosol. Nucleoside triphosphate tripolyhydrolase (EC 3.1.5.1), encoded by WP_044079134.1.
- CTP + Reduced thioredoxin -> DCTP + H2O + Oxidized thioredoxin in the cytosol. Ribonucleoside triphosphate reductase  CTP (EC 1.17.4.2), encoded by WP_044078944.1.
- DCTP + H2O -> DCMP + H+ + Diphosphate in the cytosol. Nucleoside triphosphate pyrophosphorylase (dctp) (EC 3.6.1.65), encoded by WP_044078674.1.
- DCMP + H2O -> Deoxycytidine + Phosphate in the cytosol. 5'-nucleotidase (dCMP) (EC 3.1.3.89), encoded by WP_007133570.1 or WP_007135715.1.
- Deoxycytidine + H+ + H2O -> Deoxyuridine + Ammonium in the cytosol. Deoxycytidine deaminase (EC 3.5.4.5), encoded by WP_007134282.1.

Genes: WP_007133852.1, WP_007134428.1, WP_081457503.1, WP_007134449.1, WP_007134908.1, WP_007135482.1, WP_007134393.1, WP_007134282.1, WP_007135539.1, WP_007135013.1, WP_007134301.1, WP_007134515.1, WP_007134532.1, WP_007133909.1, WP_007133910.1, WP_007134650.1, WP_044078772.1, WP_007133653.1, WP_007134716.1, WP_007134429.1, WP_007135219.1, WP_044078824.1, WP_007133570.1, WP_007135715.1, WP_007134438.1, WP_007135567.1, WP_044078674.1, WP_007135106.1, WP_044079134.1, WP_007134310.1, WP_007134366.1, WP_044078944.1, WP_007135198.1, WP_007135576.1, WP_007134373.1, WP_021825790.1